ecModel_batch (SysBioChalmers/EnzymeConstrained_humanModels): Biotin metabolism
Organism: Homo sapiens
14 reactions and 3 genes.

reaction | equation | compartment | EC | gene rule | PMID
(No1) | biocytin [nucleus] + H2O [nucleus] + 0.00072464 prot_P43251 [extracellular] => biotin [nucleus] + lysine [nucleus] | several | - | BTD | -
(No1) | biocytin + H2O + 0.00072464 prot_P43251 => biotin + lysine | extracellular | - | BTD | -
HMR_7669 | m00185c + lysine => apoC-lys + H+ + H2O | cytosol | - | - | -
(No1) | apoC-lys [cytosol] + biotinyl-5-AMP [cytosol] + 0.1634 prot_P50747 [extracellular] => AMP [cytosol] + apoC-lys [cytosol] + H+ [cytosol] | several | - | HLCS | -
HMR_7671 | apoC-lys + H2O => m00185c + biocytin | cytosol | 3.4.-.- | - | -
(No1) | biocytin [cytosol] + H2O [cytosol] + 0.00072464 prot_P43251 [extracellular] => biotin [cytosol] + lysine [cytosol] | several | - | BTD | -
(No1) | ATP [cytosol] + biotin [cytosol] + H+ [cytosol] + 6.1728e-10 prot_P50747 [extracellular] => biotinyl-5-AMP [cytosol] + PPi [cytosol] | several | - | HLCS | -
(No1) | apoC-lys [cytosol] + ATP [cytosol] + HCO3- [cytosol] + 0.0017921 prot_O00763 [extracellular] => ADP [cytosol] + carboxybiotin-carboxyl-carrier [cytosol] + Pi [cytosol] | several | - | ACACB | -
(No1) | acetyl-CoA [cytosol] + carboxybiotin-carboxyl-carrier [cytosol] + H+ [cytosol] + 2.354e-05 prot_O00763 [extracellular] => apoC-lys [cytosol] + malonyl-CoA [cytosol] | several | - | ACACB | -
Apocarboxylase Formation, Mitochondrial | lysine + m00185m => H+ + H2O + apoC-lys | mitochondria | - | - | -
Holocarboxylase Synthestase (Biotin Protein Ligase), Mitochondrial (No1) | apoC-lys [mitochondria] + biotinyl-5-AMP [mitochondria] + 0.1634 prot_P50747 [extracellular] => AMP [mitochondria] + H+ [mitochondria] + apoC-lys [mitochondria] | several | - | HLCS | -
Proteolysis of ApoC-Lys-Biotin, Mitochondrial | H2O + apoC-lys => m00185m + biocytin | mitochondria | - | - | -
Biotinidase (Biotin), Mitochondrial (No1) | H2O [mitochondria] + biocytin [mitochondria] + 0.00072464 prot_P43251 [extracellular] => lysine [mitochondria] + biotin [mitochondria] | several | - | BTD | -
Biotin-[Acetyl Coenzyme A-Carboxylase] Ligase, Mitochondrial (No1) | ATP [mitochondria] + H+ [mitochondria] + biotin [mitochondria] + 6.1728e-10 prot_P50747 [extracellular] => PPi [mitochondria] + biotinyl-5-AMP [mitochondria] | several | - | HLCS | -

Genes: BTD, HLCS, ACACB